guanosine nucleotides degradation II in an organism or community that the file does not name
Subsystem of filtered-Reactions.tbl (DriesClose/Validation-PaRMMoSaHN), a genome-scale metabolic model of an organism or community that the file does not name. It holds 18 reactions and 6 genes.

- H2O + AMP → Phosphate + Adenosine in the cytosol. Adenosine 5'-monophosphate phosphohydrolase (EC 3.1.3.5), encoded by EGBHEG_18525. KEGG R00183; MetaNetX MNXR102037.
- H2O + CMP → Phosphate + Cytidine in the cytosol. Cytidine-5'-monophosphate phosphohydrolase (EC 3.1.3.5), encoded by EGBHEG_18525. KEGG R00511; MetaNetX MNXR102034.
- H2O + UMP → Phosphate + Uridine in the cytosol. Uridine 5'-monophosphate phosphohydrolase (EC 3.1.3.5), encoded by EGBHEG_18525. KEGG R00963; MetaNetX MNXR102032.
- H2O + IMP → Phosphate + Inosine in the cytosol. Inosine 5'-monophosphate phosphohydrolase (EC 3.1.3.5), encoded by EGBHEG_18525. KEGG R01126; MetaNetX MNXR102030.
- H2O + GMP → Phosphate + Guanosine in the cytosol. Guanosine 5'-monophosphate phosphohydrolase (EC 3.1.3.5), encoded by EGBHEG_18525. KEGG R01227; MetaNetX MNXR100381.
- H2O + dTMP → Phosphate + Thymidine in the cytosol. Thymidylate 5'-phosphohydrolase (EC 3.1.3.5), encoded by EGBHEG_18525. KEGG R01569; MetaNetX MNXR102035.
- H2O + dCMP → Phosphate + Deoxycytidine in the cytosol. 2'-Deoxycytidine 5'-monophosphate phosphohydrolase (EC 3.1.3.5), encoded by EGBHEG_18525. KEGG R01664; MetaNetX MNXR102033.
- H2O + H+ + Guanine → NH3 + XAN in the cytosol. Guanine aminohydrolase (EC 3.5.4.3), encoded by EGBHEG_01140 or EGBHEG_25045. KEGG R01676; MetaNetX MNXR100464.
- H2O + NAD + HYXN ⇌ H+ + NADH + XAN in the cytosol. hypoxanthine:NAD+ oxidoreductase (EC 1.17.1.4, 1.1.1.204), encoded by EGBHEG_01185 or EGBHEG_01200 or EGBHEG_25115. KEGG R01768; MetaNetX MNXR100747.
- H2O + NAD + XAN ⇌ H+ + NADH + Urate in the cytosol. xanthine:NAD+ oxidoreductase (EC 1.17.1.4, 1.1.1.204), encoded by EGBHEG_01185 or EGBHEG_01200 or EGBHEG_25115. KEGG R02103; MetaNetX MNXR105225.
- H2O + dGMP → Phosphate + Deoxyguanosine in the cytosol. 2'-Deoxyguanosine 5'-monophosphate phosphohydrolase (EC 3.1.3.5), encoded by EGBHEG_18525. KEGG R01968; MetaNetX MNXR102038.
- H2O + dAMP → Phosphate + Deoxyadenosine in the cytosol. 2'-Deoxyadenosine 5'-monophosphate phosphohydrolase (EC 3.1.3.5), encoded by EGBHEG_18525. KEGG R02088; MetaNetX MNXR102036.
- H2O + dUMP → Phosphate + Deoxyuridine in the cytosol. 2'-Deoxyuridine 5'-monophosphate phosphohydrolase (EC 3.1.3.5), encoded by EGBHEG_18525. KEGG R02102; MetaNetX MNXR102028.
- H2O + Nicotinamide ribonucleotide → Phosphate + N-Ribosylnicotinamide in the cytosol. Nicotinamide ribonucleotide phosphohydrolase (EC 3.1.3.5), encoded by EGBHEG_18525. KEGG R02323; MetaNetX MNXR101970.
- H2O + XMP → Phosphate + Xanthosine in the cytosol. Xanthosine 5'-phosphate phosphohydrolase (EC 3.1.3.5), encoded by EGBHEG_18525. KEGG R02719; MetaNetX MNXR102029.
- H2O + Nicotinate ribonucleotide → Phosphate + Nicotinate D-ribonucleoside in the cytosol. Nicotinate D-ribonucleotide phosphohydrolase (EC 3.1.3.5), encoded by EGBHEG_18525. KEGG R03346; MetaNetX MNXR102027.
- H2O + 5'-Ribonucleotide → Phosphate + H+ + Ribonucleoside in the cytosol. 5'-ribonucleotide phosphohydrolase (EC 3.1.3.5), encoded by EGBHEG_18525. KEGG R07297; MetaNetX MNXR110972.
- H2O + dIMP → Phosphate + Deoxyinosine in the cytosol. 5'-nucleotidase (dIMP) (EC 3.1.3.5), encoded by EGBHEG_18525.